A KEGG organism pathway
Organism: Yersinia pestis Harbin35 (Prokaryotes > Bacteria > Enterobacteria > Yersinia)
The steps and any description are KEGG's general ones. This genome's genes are matched to them by orthology.

Interactions and regulation (reference wiring, genes placed by orthology)
Orthophosphate is linked to phoR (relation type not given).
phoR activates phoB and phoP by phosphorylation.
phoB induces expression of CH55_378 [ALP].
phoP induces expression of CH55_378 [ALP].
Magnesium cation is linked to CH55_208 [phoQ] (relation type not given).
CH55_208 [phoQ] activates phoP by phosphorylation.
Polymyxin B is linked to CH55_208 [phoQ] (relation type not given).
Potassium cation is linked to CH55_2880 [envZ] (relation type not given).
CH55_2880 [envZ] activates ompR by phosphorylation.
ompR induces expression of ompC and CH55_1130 [ompF].
D-Glucose 6-phosphate is linked to CH55_2688 [uhpC] (relation type not given).
CH55_2688 [uhpC] activates CH55_2689 [uhpB].
CH55_2689 [uhpB] activates uhpA by phosphorylation.
CH55_388 [rstB] activates CH55_387 [rstA] by phosphorylation.
cpxA activates cpxR by phosphorylation.
cpxR induces expression of CH55_1962 [degP] and CH55_2311 [mzrA].
CH55_2311 [mzrA] activates CH55_2880 [envZ].
CH55_3645 [creC] activates CH55_3644 [creB] by phosphorylation.
D-Glucose is linked to the complex of CH55_1332 [rcsC] + CH55_3821 [rcsF] (relation type not given).
The complex of CH55_1332 [rcsC] + CH55_3821 [rcsF] activates CH55_1329 [rcsD]/CH55_1330 [rcsD] by phosphorylation.
CH55_1329 [rcsD]/CH55_1330 [rcsD] activates rcsB by phosphorylation.
csrA induces expression of CH55_1961 [barA].
CH55_1961 [barA] activates uvrY by phosphorylation.
Fe3+ is linked to CH55_3344 [basS] (relation type not given).
CH55_3344 [basS] activates CH55_3343 [basR] by phosphorylation.
CH55_3343 [basR] induces expression of CH55_498 [arnB].
Copper is linked to CH55_735 [cusS] (relation type not given).
CH55_735 [cusS] activates CH55_734 [cusR] by phosphorylation.
CH55_3968 [baeS] activates CH55_3967 [baeR] by phosphorylation.
CH55_3967 [baeR] induces expression of CH55_3969 [mdtD] and CH55_4026 [acrD].
CH55_3967 [baeR] represses expression of CH55_3972 [mdtA], CH55_3971 [mdtB] and CH55_3970 [mdtC].
Potassium cation activates CH55_1480 [kdpD].
CH55_1480 [kdpD] activates kdpE by phosphorylation.
kdpE induces expression of kdpA, kdpB and kdpC.
Ubiquinone/Menaquinone/2-Demethylmenaquinone inhibits CH55_2465 [arcB].
CH55_2465 [arcB] activates CH55_2350 [arcA] by phosphorylation.
glnD activates glnB.
glnB activates glnL.
glnL activates ntrC by phosphorylation.
ntrC induces expression of glnA.
Zinc cation/Lead is linked to CH55_3937 [zraS] (relation type not given).
CH55_3937 [zraS] activates CH55_3938 [zraR] by phosphorylation.
CH55_3938 [zraR] induces expression of zraP.
Nitrogen is linked to glnL (relation type not given).
CH55_1431 [glrK] activates the complex of CH55_1429 [glrR] + rpoN by phosphorylation.
The complex of cheA + bdlA group (bdlA, CH55_219 [aer], CH55_251 [tsr], CH55_3740 [tsr], CH55_2743 [tar], CH55_232 [trg], CH55_233 [trg], CH55_252 [tap], CH55_1319 [mcp]) + CH55_242 [cheW] activates cheY and CH55_254 [cheB] by phosphorylation.
CH55_254 [cheB] inhibits bdlA group by demethylation.
cheR activates bdlA group by methylation.
CH55_3507 [ssrA] activates CH55_3508 [ssrB] by phosphorylation.
CH55_3508 [ssrB] induces expression of CH55_3507 [ssrA] and CH55_3508 [ssrB].
Pyruvate activates CH55_2622 [btsS].
CH55_2622 [btsS] activates CH55_1861 [btsR] by phosphorylation.
flgM inhibits fliA.

Genes
phoR (CH55_1779): phosphate regulon sensor kinase PhoR [K07636; EC 2.7.13.3]
phoB (CH55_1780): phosphate regulon transcriptional regulatory protein PhoB [K07657]
phoP (CH55_4060): transcriptional regulatory protein phoP [K07658]
CH55_378: alkaline phosphatase family protein [K01077; EC 3.1.3.1]
pstS (CH55_1778): phosphate ABC transporter, phosphate-binding protein PstS [K02040]
pstS (CH55_2799): phosphate ABC transporter, phosphate-binding protein PstS [K02040]
CH55_208: HAMP domain protein [K07637; EC 2.7.13.3]
phoP (CH55_209): transcriptional regulatory protein phoP [K07660]
CH55_2880: HAMP domain protein [K07638; EC 2.7.13.3]
ompR (CH55_2879): transcriptional regulatory protein ompR [K07659]
ompC (CH55_1326): outer membrane protein C [K09475]
CH55_1130: gram-negative porin family protein [K09476]
cpxA (CH55_3033): sensor protein CpxA [K07640; EC 2.7.13.3]
cpxR (CH55_3034): transcriptional regulatory protein CpxR [K07662]
CH55_2311: hypothetical protein [K25864]
CH55_388: HAMP domain protein [K07639; EC 2.7.13.3]
CH55_387: hypothetical protein [K07661]
CH55_1962: peptidase Do family protein [K04771; EC 3.4.21.107]
CH55_3645: HAMP domain protein [K07641; EC 2.7.13.3]
CH55_3644: hypothetical protein [K07663]
CH55_3968: HAMP domain protein [K07642; EC 2.7.13.3]
CH55_3967: response regulator [K07664]
CH55_3972: efflux transporter, RND family, MFP subunit [K07799]
CH55_3971: acrB/AcrD/AcrF family protein [K07788]
CH55_3970: acrB/AcrD/AcrF family protein [K07789]
CH55_3969: drug resistance MFS transporter, drug:H+ antiporter-2 family protein [K18326]
CH55_4026: RND transporter, hydrophobe/amphiphile efflux-1 family protein [K18324]
CH55_3344: HAMP domain protein [K07643; EC 2.7.13.3]
CH55_3343: hypothetical protein [K07771]
CH55_498: beta-eliminating lyase family protein [K07806; EC 2.6.1.87]
CH55_735: heavy metal sensor kinase family protein [K07644; EC 2.7.13.3]
CH55_734: response regulator [K07665]
CH55_237: flagellar transcriptional activator family protein [K02403]
flhC (CH55_238): flagellar transcriptional regulator FlhC [K02402]
CH55_2078: hypothetical protein [K02406]
CH55_833: hypothetical protein [K02406]
fliA (CH55_832): RNA polymerase sigma factor for flagellar operon [K02405]
motA (CH55_239): flagellar motor stator protein MotA [K02556]
CH55_1480: universal stress family protein [K07646; EC 2.7.13.3]
kdpE (CH55_1481): KDP operon transcriptional regulatory protein kdpE [K07667]
kdpA (CH55_1477): K+-transporting ATPase, A subunit [K01546]
kdpB (CH55_1478): K+-transporting ATPase, B subunit [K01547; EC 7.2.2.6]
kdpC (CH55_1479): K+-transporting ATPase, C subunit [K01548]
CH55_2465: sensory box protein [K07648; EC 2.7.13.3]
CH55_2350: hypothetical protein [K07773]
dnaA (CH55_2779): chromosomal replication initiator protein DnaA [K02313]
CH55_1862: anaerobic c4-dicarboxylate membrane transporter family protein [K07792]
CH55_1026: malic enzyme, NAD binding domain protein [K00027; EC 1.1.1.38]
CH55_2622: histidine kinase family protein [K27882; EC 2.7.13.3]
CH55_1861: response regulator [K27883]
CH55_4029: bacterial regulatory s, luxR family protein [K07685]
frdA (CH55_3405): fumarate reductase, flavoprotein subunit [K00244; EC 1.3.5.1]
frdB (CH55_3406): fumarate reductase iron-sulfur subunit [K00245; EC 1.3.5.1]
frdC (CH55_3407): fumarate reductase subunit C [K00246]
frdD (CH55_3408): fumarate reductase subunit D [K00247]
CH55_2688: phosphoglycerate transporter family protein [K07783]
CH55_2689: histidine kinase family protein [K07675; EC 2.7.13.3]
uhpA (CH55_2690): transcriptional regulatory protein uhpA [K07686]
CH55_961: bacterial regulatory s, luxR family protein [K20264]
CH55_3821: putative protein rcsF [K06080]
CH55_1332: rcsC Alpha-Beta-Loop family protein [K07677; EC 2.7.13.3]
CH55_1329: histidine kinase-, DNA gyrase B-, and HSP90-like ATPase family protein [K07676; EC 2.7.13.3]
CH55_1330: hpt domain protein [K07676; EC 2.7.13.3]
rcsB (CH55_1331): rcsB protein [K07687]
CH55_1961: HAMP domain protein [K07678; EC 2.7.13.3]
uvrY (CH55_810): response regulator [K07689]
csrA (CH55_1884): carbon storage regulator [K03563]
CH55_550: spore Coat Protein U domain protein [K27078]
CH55_551: spore Coat Protein U domain protein [K27078]
CH55_552: spore Coat Protein U domain protein [K27078]
CH55_555: spore Coat Protein U domain protein [K27078]
caf1M (CH55_4269): chaperone protein caf1M [K07346]
CH55_553: hypothetical protein [K07346]
CH55_1243: hypothetical protein [K07347]
CH55_3131: outer membrane usher family protein [K07347]
CH55_4135: hypothetical protein [K07347]
caf1A (CH55_4270): F1 capsule-anchoring protein [K07347]
CH55_539: hypothetical protein [K07347]
CH55_554: outer membrane usher family protein [K07347]
CH55_2118: putative membrane protein [K02279]
CH55_2119: bacterial type II and III secretion system family protein [K02280]
CH55_2122: hypothetical protein [K02282]
CH55_2123: ATP synthase alpha/beta family, nucleotide-binding domain protein [K02283; EC 7.4.2.8]
CH55_2124: type II secretion system (T2SS), F family protein [K12510]
CH55_2125: type II secretion system (T2SS), F family protein [K12511]
glnD (CH55_3792): protein-P-II uridylyltransferase [K00990; EC 2.7.7.59]
glnB (CH55_1427): nitrogen regulatory protein P-II [K04751]
glnL (CH55_2432): nitrogen regulation protein NR [K07708; EC 2.7.13.3]
ntrC (CH55_2433): nitrogen regulation protein NR [K07712]
glnA (CH55_2431): glutamine synthetase, type I [K01915; EC 6.3.1.2]
CH55_3937: sensory box protein [K07709; EC 2.7.13.3]
CH55_3938: bacterial regulatory, Fis family protein [K07713]
zraP (CH55_3936): zinc resistance-associated protein [K07803]
dctA (CH55_2672): aerobic C4-dicarboxylate transport protein [K11103]
rpoN (CH55_2494): RNA polymerase sigma-54 factor [K03092]
CH55_1431: HAMP domain protein [K07711; EC 2.7.13.3]
CH55_1429: AAA domain family protein [K07715]
cheR (CH55_253): chemotaxis protein methyltransferase [K00575; EC 2.1.1.80]
CH55_1319: methyl-accepting chemotaxis (MCP) signaling domain protein [K03406]
bdlA (CH55_94): biofilm dispersion protein BdlA [K03406]
CH55_251: hypothetical protein [K05874]
CH55_3740: methyl-accepting chemotaxis (MCP) signaling domain protein [K05874]
CH55_2743: methyl-accepting chemotaxis (MCP) signaling domain protein [K05875]
CH55_232: methyl-accepting chemotaxis (MCP) signaling domain protein [K05876]
CH55_233: hypothetical protein [K05876]
CH55_252: hypothetical protein [K05877]
CH55_219: sensory box protein [K03776]
CH55_242: cheW-like domain protein [K03408]
cheA (CH55_241): chemotaxis protein CheA [K03407; EC 2.7.13.3]
cheY (CH55_255): chemotaxis protein CheY [K03413]
CH55_254: cheB methylesterase family protein [K03412; EC 3.1.1.61, 3.5.1.44]
CH55_958: TRAP transporter solute receptor, DctP family protein [K11688]
CH55_959: tripartite ATP-independent periplasmic transporter, DctQ component family protein [K11689]
CH55_960: TRAP transporter, DctM subunit [K11690]
CH55_3507: hpt domain protein [K14978]
CH55_3508: bacterial regulatory s, luxR family protein [K14979]
CH55_1563: ABC transporter family protein [K10004; EC 7.4.2.1]
CH55_1562: amino ABC transporter, permease, 3-TM region, His/Glu/Gln/Arg/opine family domain protein [K10002]
CH55_1561: amino ABC transporter, permease, 3-TM region, His/Glu/Gln/Arg/opine family domain protein [K10003]
CH55_1560: bacterial extracellular solute-binding s, 3 family protein [K10001]
CH55_2915: bacterial regulatory s, crp family protein [K10914]
glsA (CH55_3592): glutaminase A [K01425; EC 3.5.1.2]
cydA (CH55_3874): cytochrome d ubiquinol oxidase subunit 1 [K00425; EC 7.1.1.7]
cydB (CH55_3875): cytochrome d ubiquinol oxidase, subunit II [K00426; EC 7.1.1.7]
CH55_3876: cyd operon protein YbgT [K00424; EC 7.1.1.7]
CH55_338: ABC transporter family protein [K12530]
CH55_339: hlyD secretion family protein [K12532]
CH55_341: type I secretion system ATPase family protein [K12531]
CH55_2150: type I secretion outer membrane, TolC family protein [K12340]
CH55_2195: outer membrane efflux family protein [K12340]
CH55_3146: UDP-N-acetylglucosamine 2-epimerase [K01791; EC 5.1.3.14]
CH55_3147: nucleotide sugar dehydrogenase family protein [K02472; EC 1.1.1.336]
pemA (CH55_2387): pectinesterase A [K01051; EC 3.1.1.11]
flgM (CH55_2094): flagellar biosynthesis anti-sigma factor FlgM [K02398]
flgM (CH55_880): flagellar biosynthesis anti-sigma factor FlgM [K02398]

Name of this pathway: Two-component system - Yersinia pestis Harbin35
KEGG pathway ypj02020
Class: Environmental Information Processing > Signal transduction
